One subsystem of KBase model GCF_001442785.1, a genome-scale metabolic model of Lysobacter capsici: 3 reactions and 3 genes.
The model file names no subsystems; reactions are grouped by the subsystem or pathway that their identifiers have in BiGG, VMH, KEGG or MetaCyc, so a group may be only a fragment of its pathway.

- Sedoheptulose 1,7-bisphosphate <=> Glycerone-phosphate + D-Erythrose4-phosphate in the cytosol. Sedoheptulose 1,7-bisphosphate D-glyceraldehyde-3-phosphate-lyase (EC 4.1.2.-, 4.1.2.13), encoded by LC55x_RS04855.
- D-fructose-6-phosphate + Glyceraldehyde3-phosphate <=> D-Xylulose5-phosphate + D-Erythrose4-phosphate in the cytosol. D-Fructose 6-phosphate:D-glyceraldehyde-3-phosphate glycolaldehyde transferase (EC 2.2.1.1), encoded by LC55x_RS04715.
- Phosphate + D-fructose-6-phosphate => H2O + Acetylphosphate + D-Erythrose4-phosphate in the cytosol. D-fructose-6-phosphate D-erythrose-4-phosphate-lyase (adding phosphate; acetyl-phosphate-forming) (EC 4.1.2.22), encoded by LC55x_RS24205.

Subsystem: Carbon fixation in photosynthetic organisms